Microbial metabolism in diverse environments - Euzebya pacifica (part 2 of 2)
KEGG pathway euz01120
Organism: Euzebya pacifica (Prokaryotes > Bacteria > Actinomycetota > Euzebya)
Genes are placed on KEGG's reference pathway by orthology. The organism may not use every step.

[Further reactions]
* L-Glutamyl-tRNA(Glu) <=> (S)-4-Amino-5-oxopentanoate. L-Glutamyl-tRNA(Glu) + NADPH + H+ <=> (S)-4-Amino-5-oxopentanoate + tRNA(Glu) + NADP+ (R04109, EC 1.2.1.70). Catalysed by glutamyl-tRNA reductase: DVS28_a4638.
* (S)-4-Amino-5-oxopentanoate <=> 5-Aminolevulinate. 5-Aminolevulinate <=> (S)-4-Amino-5-oxopentanoate (R02272, EC 5.4.3.8). Catalysed by glutamate-1-semialdehyde 2,1-aminomutase: DVS28_a0777, DVS28_a4629.
* 5-Aminolevulinate <=> Porphobilinogen. 2 5-Aminolevulinate <=> Porphobilinogen + 2 H2O (R00036, EC 4.2.1.24). Catalysed by porphobilinogen synthase: DVS28_a2366.
* Porphobilinogen <=> Hydroxymethylbilane. 4 Porphobilinogen + H2O <=> Hydroxymethylbilane + 4 Ammonia (R00084, EC 2.5.1.61). Catalysed by hydroxymethylbilane synthase: DVS28_a4637.
* Hydroxymethylbilane <=> Uroporphyrinogen III. Hydroxymethylbilane <=> Uroporphyrinogen III + H2O (R03165, EC 4.2.1.75). Catalysed by uroporphyrinogen-III synthase: DVS28_a3130; uroporphyrinogen III methyltransferase / synthase: DVS28_a4636.
* Uroporphyrinogen III <=> Precorrin 2. 2 S-Adenosyl-L-methionine + Uroporphyrinogen III <=> 2 S-Adenosyl-L-homocysteine + Precorrin 2 (R03194, EC 2.1.1.107). Catalysed by uroporphyrinogen III methyltransferase / synthase: DVS28_a4636.
* 3-Phospho-D-glycerate <=> 3-Phosphonooxypyruvate. 3-Phospho-D-glycerate + NAD+ <=> 3-Phosphonooxypyruvate + NADH + H+ (R01513, EC 1.1.1.95). Catalysed by D-3-phosphoglycerate dehydrogenase / 2-oxoglutarate reductase: DVS28_a3633.
* D-Fructose 6-phosphate <=> D-Fructose 1,6-bisphosphate. Diphosphate + D-Fructose 6-phosphate <=> Orthophosphate + D-Fructose 1,6-bisphosphate (R00764, EC 2.7.1.90). Catalysed by ATP-dependent phosphofructokinase / diphosphate-dependent phosphofructokinase: DVS28_a1025, DVS28_a2799.
* D-Ribose 5-phosphate <=> 5-Phospho-alpha-D-ribose 1-diphosphate. ATP + D-Ribose 5-phosphate <=> AMP + 5-Phospho-alpha-D-ribose 1-diphosphate (R01049, EC 2.7.6.1). Catalysed by ribose-phosphate pyrophosphokinase: DVS28_a3960.
* L-Serine <=> 5,10-Methylenetetrahydromethanopterin. L-Serine + 5,6,7,8-Tetrahydromethanopterin <=> 5,10-Methylenetetrahydromethanopterin + Glycine + H2O (R09099, EC 2.1.2.1). Catalysed by glycine hydroxymethyltransferase: DVS28_a0624, DVS28_a3767.
* 2-Phospho-D-glycerate <=> 3-Phospho-D-glycerate (R01518, EC 5.4.2.11, 5.4.2.12). Catalysed by 2,3-bisphosphoglycerate-dependent phosphoglycerate mutase: DVS28_a3010; 2,3-bisphosphoglycerate-dependent phosphoglycerate mutase: DVS28_a1406; 2,3-bisphosphoglycerate-independent phosphoglycerate mutase: DVS28_a2712.
* alpha-D-Glucose 6-phosphate <=> beta-D-Fructose 6-phosphate (R02740, EC 5.3.1.9). Catalysed by glucose-6-phosphate isomerase: DVS28_a3182; glucose/mannose-6-phosphate isomerase: DVS28_a0991.
* Homogentisate <=> 4-Maleylacetoacetate. Homogentisate + Oxygen <=> 4-Maleylacetoacetate (R02519, EC 1.13.11.5). Catalysed by homogentisate 1,2-dioxygenase: DVS28_a4402.
* Formaldehyde <=> Formate. Formaldehyde + NAD+ + H2O <=> Formate + NADH + H+ (R00604, EC 1.2.1.46). Catalysed by glutathione-independent formaldehyde dehydrogenase: DVS28_a3771.
* Coenzyme F420 <=> Reduced coenzyme F420. Coenzyme F420 + Hydrogen <=> Reduced coenzyme F420 (R03025, EC 1.12.98.1). Catalysed by coenzyme F420 hydrogenase subunit beta: DVS28_a4262.
* 2-Dehydro-3-deoxy-D-gluconate <=> (4S)-4,6-Dihydroxy-2,5-dioxohexanoate. 2-Dehydro-3-deoxy-D-gluconate + NAD+ <=> (4S)-4,6-Dihydroxy-2,5-dioxohexanoate + NADH + H+ (R01542, EC 1.1.1.127). Catalysed by 2-dehydro-3-deoxy-D-gluconate 5-dehydrogenase: DVS28_a4196.
* L-Aspartate 4-semialdehyde <=> (2S,4S)-4-Hydroxy-2,3,4,5-tetrahydrodipicolinate. L-Aspartate 4-semialdehyde + Pyruvate <=> (2S,4S)-4-Hydroxy-2,3,4,5-tetrahydrodipicolinate + H2O (R10147, EC 4.3.3.7). Catalysed by 4-hydroxy-tetrahydrodipicolinate synthase: DVS28_a0894, DVS28_a3348.
* 3-Hydroxypimeloyl-CoA <=> 3-Oxopimeloyl-CoA. 3-Hydroxypimeloyl-CoA + NAD+ <=> 3-Oxopimeloyl-CoA + NADH + H+ (R05305, EC 1.1.1.35). Catalysed by 3-hydroxyacyl-CoA dehydrogenase / enoyl-CoA hydratase / 3-hydroxybutyryl-CoA epimerase: DVS28_a1536, DVS28_a4223.
* 3-Oxopimeloyl-CoA <=> Glutaryl-CoA. 3-Oxopimeloyl-CoA + CoA <=> Glutaryl-CoA + Acetyl-CoA (R05586, EC 2.3.1.16). Catalysed by acetyl-CoA acyltransferase: DVS28_a4203, DVS28_a4265, DVS28_a5091.
* Urate <=> 5-Hydroxyisourate. Urate + Oxygen + H2O <=> 5-Hydroxyisourate + Hydrogen peroxide (R02106, EC 1.7.3.3). Catalysed by urate oxidase: DVS28_a3619.
* 5-Hydroxyisourate <=> 5-Hydroxy-2-oxo-4-ureido-2,5-dihydro-1H-imidazole-5-carboxylate. 5-Hydroxyisourate + H2O <=> 5-Hydroxy-2-oxo-4-ureido-2,5-dihydro-1H-imidazole-5-carboxylate (R06601, EC 3.5.2.17). Catalysed by 5-hydroxyisourate hydrolase: DVS28_a3620.
* (S)-Allantoin <=> Allantoate. (S)-Allantoin + H2O <=> Allantoate (R02425, EC 3.5.2.5). Catalysed by allantoinase: DVS28_a3622.
* Allantoate <=> (S)-Ureidoglycolate + Urea. Allantoate + H2O <=> (S)-Ureidoglycolate + Urea (R02422, EC 3.5.3.4). Catalysed by allantoicase: DVS28_a3621.
* Urea <=> HCO3- + Ammonia. Urea + 2 H2O <=> HCO3- + 2 Ammonia (R13420, EC 3.5.1.5). Catalysed by urease subunit alpha: DVS28_a3616, DVS28_a4318; urease subunit beta: DVS28_a4319; urease subunit gamma: DVS28_a4320; urease subunit gamma/beta: DVS28_a3617.
* Ammonia <=> L-Glutamine. ATP + L-Glutamate + Ammonia <=> ADP + Orthophosphate + L-Glutamine (R00253, EC 6.3.1.2). Catalysed by glutamine synthetase: DVS28_a2237, DVS28_a2244, DVS28_a2264.
* 1,3,7-Trimethyluric acid <=> 3,6,8-Trimethylallantoin. 1,3,7-Trimethyluric acid + Oxygen + 2 H2O <=> 3,6,8-Trimethylallantoin + CO2 + Hydrogen peroxide (R07981, EC 1.7.3.3). Catalysed by urate oxidase: DVS28_a3619.
* Acrylic acid <=> Propenoyl-CoA. Acetyl-CoA + Acrylic acid <=> Acetate + Propenoyl-CoA (R05509, EC 2.8.3.12). Catalysed by glutaconate CoA-transferase, subunit A: DVS28_a1981, DVS28_a4345; glutaconate CoA-transferase, subunit B: DVS28_a4346.
* Acrylic acid <=> Acrylamide. Acrylic acid + Ammonia <=> Acrylamide + H2O (R05551, EC 3.5.1.4). Catalysed by amidase: DVS28_a1321, DVS28_a2828.
* 3'-Phosphoadenylyl sulfate <=> Adenylyl sulfate. 3'-Phosphoadenylyl sulfate + H2O <=> Adenylyl sulfate + Orthophosphate (R00508, EC 3.1.3.7). Catalysed by 3'(2'), 5'-bisphosphate nucleotidase: DVS28_a3053, DVS28_a4973; bifunctional oligoribonuclease and PAP phosphatase NrnA: DVS28_a3381.
* O-Succinyl-L-homoserine + Hydrogen sulfide <=> L-Homocysteine + Succinate (R01288, EC 2.5.1.48, 2.5.1.-). Catalysed by cystathionine gamma-synthase: DVS28_a1508, DVS28_a1564, DVS28_a4725; O-succinylhomoserine sulfhydrylase: DVS28_a2374.
* Hydrogen sulfide <=> Polysulfide. n Hydrogen sulfide + n Quinone <=> Polysulfide + n Hydroquinone (R10152, EC 1.8.5.4). Catalysed by sulfide:quinone oxidoreductase: DVS28_a0053.
* 3-Oxoadipate <=> 2-Maleylacetate. 3-Oxoadipate + NAD+ <=> 2-Maleylacetate + NADH + H+ (R02988, EC 1.3.1.32). Catalysed by maleylacetate reductase: DVS28_a4344.
* 3-Oxoadipate <=> 2-Maleylacetate. 3-Oxoadipate + NADP+ <=> 2-Maleylacetate + NADPH + H+ (R02989, EC 1.3.1.32). Catalysed by maleylacetate reductase: DVS28_a4344.
* Anthranilate <=> Anthraniloyl-CoA. ATP + Anthranilate + CoA <=> AMP + Diphosphate + Anthraniloyl-CoA (R00982, EC 6.2.1.32). Catalysed by 2-aminobenzoate-CoA ligase: DVS28_a0081.
* Anthraniloyl-CoA <=> 2-Amino-5-oxocyclohex-1-enecarbonyl-CoA. Anthraniloyl-CoA + Oxygen + 2 NADH + 2 H+ <=> 2-Amino-5-oxocyclohex-1-enecarbonyl-CoA + H2O + 2 NAD+ (R03998, EC 1.14.13.40). Catalysed by anthraniloyl-CoA monooxygenase: DVS28_a0076.
* Anthraniloyl-CoA <=> 2-Amino-5-oxocyclohex-1-enecarbonyl-CoA. Anthraniloyl-CoA + Oxygen + 2 NADPH + 2 H+ <=> 2-Amino-5-oxocyclohex-1-enecarbonyl-CoA + H2O + 2 NADP+ (R03999, EC 1.14.13.40). Catalysed by anthraniloyl-CoA monooxygenase: DVS28_a0076.
* Thiosulfate <=> Sulfite. Thiosulfate + Cyanide ion <=> Sulfite + Thiocyanate (R01931, EC 2.8.1.1). Catalysed by thiosulfate/3-mercaptopyruvate sulfurtransferase: DVS28_a2548, DVS28_a3194.
* D-Glucose 1-phosphate <=> UDP-glucose. UTP + D-Glucose 1-phosphate <=> Diphosphate + UDP-glucose (R00289, EC 2.7.7.9). Catalysed by UTP--glucose-1-phosphate uridylyltransferase: DVS28_a3990.
* UDP-glucose <=> UDP-glucuronate. UDP-glucose + H2O + 2 NAD+ <=> UDP-glucuronate + 2 NADH + 2 H+ (R00286, EC 1.1.1.22). Catalysed by UDPglucose 6-dehydrogenase: DVS28_a0757.
* O-Phospho-L-serine <=> L-Serine. O-Phospho-L-serine + H2O <=> L-Serine + Orthophosphate (R00582, EC 3.1.3.3). Catalysed by phosphoserine phosphatase: DVS28_a2211.
* (R)-Lactate <=> Pyruvate. (R)-Lactate + NAD+ <=> Pyruvate + NADH + H+ (R00704, EC 1.1.1.28). Catalysed by D-lactate dehydrogenase: DVS28_a0555.
* Ethanol <=> Acetaldehyde. Ethanol + NAD+ <=> Acetaldehyde + NADH + H+ (R00754, EC 1.1.1.1). Catalysed by acetaldehyde dehydrogenase / alcohol dehydrogenase: DVS28_a4507.
* D-Fructose 1-phosphate <=> Glycerone phosphate. D-Fructose 1-phosphate <=> Glycerone phosphate + D-Glyceraldehyde (R02568, EC 4.1.2.13). Catalysed by fructose-bisphosphate aldolase, class II: DVS28_a4291; fructose-bisphosphate aldolase, class I: DVS28_a4733.
* alpha-D-Glucose <=> beta-D-Glucose (R01602, EC 5.1.3.3). Catalysed by aldose 1-epimerase: DVS28_a1665.
* beta-D-Glucose <=> beta-D-Glucose 6-phosphate. ATP + beta-D-Glucose <=> ADP + beta-D-Glucose 6-phosphate (R01600, EC 2.7.1.2). Catalysed by glucokinase: DVS28_a1829, DVS28_a2808, DVS28_a4450.
* alpha-D-Glucose <=> alpha-D-Glucose 6-phosphate. ATP + alpha-D-Glucose <=> ADP + alpha-D-Glucose 6-phosphate (R01786, EC 2.7.1.2). Catalysed by glucokinase: DVS28_a1829, DVS28_a2808, DVS28_a4450.
* D-Glucose 1-phosphate <=> alpha-D-Glucose 6-phosphate (R00959, EC 5.4.2.2). Catalysed by phosphoglucomutase: DVS28_a1478.
* Butanal <=> Butanoyl-CoA. Butanal + CoA + NAD+ <=> Butanoyl-CoA + NADH + H+ (R01172, EC 1.2.1.10). Catalysed by acetaldehyde dehydrogenase / alcohol dehydrogenase: DVS28_a4507; acetaldehyde dehydrogenase: DVS28_a2008.
* Butanoyl-CoA <=> Crotonoyl-CoA. Butanoyl-CoA + NADP+ <=> Crotonoyl-CoA + NADPH + H+ (R09738, EC 1.3.1.86). Catalysed by crotonyl-CoA reductase: DVS28_a1285.
* Benzoyl phosphate <=> Benzoate. Benzoyl phosphate + H2O <=> Benzoate + Orthophosphate (R01421, EC 3.6.1.7). Catalysed by acylphosphatase: DVS28_a4870.
* Cholesterol <=> Cholest-4-en-3-one. Cholesterol + Oxygen <=> Cholest-4-en-3-one + Hydrogen peroxide (R01459, EC 1.1.3.6). Catalysed by cholesterol oxidase: DVS28_a1836.
* Pyridoxine <=> Pyridoxal. Pyridoxine + NADP+ <=> Pyridoxal + NADPH + H+ (R01708, EC 1.1.1.65). Catalysed by pyridoxine 4-dehydrogenase: DVS28_a5014.
* Pyridoxamine <=> Pyridoxal. Pyridoxamine + H2O + Oxygen <=> Pyridoxal + Ammonia + Hydrogen peroxide (R01710, EC 1.4.3.5). Catalysed by pyridoxamine 5'-phosphate oxidase: DVS28_a3814.
* Pyridoxine <=> Pyridoxal. Pyridoxine + Oxygen <=> Pyridoxal + Hydrogen peroxide (R01711, EC 1.4.3.5). Catalysed by pyridoxamine 5'-phosphate oxidase: DVS28_a3814.
* L-Homoserine <=> O-Phospho-L-homoserine. ATP + L-Homoserine <=> ADP + O-Phospho-L-homoserine (R01771, EC 2.7.1.39). Catalysed by homoserine kinase: DVS28_a3781.
* O-Phospho-L-homoserine <=> L-Threonine. O-Phospho-L-homoserine + H2O <=> L-Threonine + Orthophosphate (R01466, EC 4.2.3.1). Catalysed by threonine synthase: DVS28_a2694, DVS28_a3544, DVS28_a3813, DVS28_a4332.
* L-Threonine <=> Glycine. L-Threonine <=> Glycine + Acetaldehyde (R00751, EC 4.1.2.48). Catalysed by threonine aldolase: DVS28_a2798.
* L-Homoserine <=> L-Aspartate 4-semialdehyde. L-Homoserine + NAD+ <=> L-Aspartate 4-semialdehyde + NADH + H+ (R01773, EC 1.1.1.3). Catalysed by homoserine dehydrogenase: DVS28_a3782.
* L-Homoserine <=> L-Aspartate 4-semialdehyde. L-Homoserine + NADP+ <=> L-Aspartate 4-semialdehyde + NADPH + H+ (R01775, EC 1.1.1.3). Catalysed by homoserine dehydrogenase: DVS28_a3782.
* L-Homoserine <=> O-Succinyl-L-homoserine. Succinyl-CoA + L-Homoserine <=> CoA + O-Succinyl-L-homoserine (R01777, EC 2.3.1.46). Catalysed by homoserine O-succinyltransferase/O-acetyltransferase: DVS28_a2661.
* Androstenedione <=> Androsta-1,4-diene-3,17-dione. Androstenedione + Acceptor <=> Androsta-1,4-diene-3,17-dione + Reduced acceptor (R09884, EC 1.3.99.4). Catalysed by 3-oxosteroid 1-dehydrogenase: DVS28_a4225.
* L-Rhamnose <=> L-Rhamnulose (R02437, EC 5.3.1.14). Catalysed by L-rhamnose isomerase / sugar isomerase: DVS28_a3123.
* L-Rhamnulose <=> L-Rhamnulose 1-phosphate. ATP + L-Rhamnulose <=> ADP + L-Rhamnulose 1-phosphate (R03014, EC 2.7.1.5). Catalysed by rhamnulokinase: DVS28_a3125.
* N-Succinyl-LL-2,6-diaminoheptanedioate <=> LL-2,6-Diaminoheptanedioate. N-Succinyl-LL-2,6-diaminoheptanedioate + H2O <=> Succinate + LL-2,6-Diaminoheptanedioate (R02734, EC 3.5.1.18). Catalysed by succinyl-diaminopimelate desuccinylase: DVS28_a2992.
* LL-2,6-Diaminoheptanedioate <=> meso-2,6-Diaminoheptanedioate (R02735, EC 5.1.1.7). Catalysed by diaminopimelate epimerase: DVS28_a3317.
* meso-2,6-Diaminoheptanedioate <=> L-Lysine. meso-2,6-Diaminoheptanedioate <=> L-Lysine + CO2 (R00451, EC 4.1.1.20). Catalysed by diaminopimelate decarboxylase: DVS28_a3783.
* L-Fuculose 1-phosphate <=> (S)-Lactaldehyde + Glycerone phosphate. L-Fuculose 1-phosphate <=> Glycerone phosphate + (S)-Lactaldehyde (R02262, EC 4.1.2.17). Catalysed by L-fuculose-phosphate aldolase: DVS28_a4230.
* 2-Carboxy-2,5-dihydro-5-oxofuran-2-acetate <=> 2-Oxo-2,3-dihydrofuran-5-acetate. 2-Carboxy-2,5-dihydro-5-oxofuran-2-acetate <=> 2-Oxo-2,3-dihydrofuran-5-acetate + CO2 (R03470, EC 4.1.1.44). Catalysed by 4-carboxymuconolactone decarboxylase: DVS28_a2904.
* D-Allose 6-phosphate <=> D-Allulose 6-phosphate (R09030, EC 5.3.1.6). Catalysed by ribose 5-phosphate isomerase B: DVS28_a3770.
* Geranoyl-CoA <=> 3-(4-Methylpent-3-en-1-yl)pent-2-enedioyl-CoA. ATP + Geranoyl-CoA + HCO3- <=> ADP + Orthophosphate + 3-(4-Methylpent-3-en-1-yl)pent-2-enedioyl-CoA (R03494, EC 6.4.1.5). Catalysed by geranyl-CoA carboxylase alpha subunit: DVS28_a3278; geranyl-CoA carboxylase beta subunit: DVS28_a3277.
* 3-Hydroxy-3-(4-methylpent-3-en-1-yl)glutaryl-CoA <=> 7-Methyl-3-oxo-6-octenoyl-CoA. 3-Hydroxy-3-(4-methylpent-3-en-1-yl)glutaryl-CoA <=> 7-Methyl-3-oxo-6-octenoyl-CoA + Acetate (R08090, EC 4.1.3.4). Catalysed by hydroxymethylglutaryl-CoA lyase: DVS28_a0933, DVS28_a2597.
* 7-Methyl-3-oxo-6-octenoyl-CoA <=> 5-Methylhex-4-enoyl-CoA + Acetyl-CoA. 7-Methyl-3-oxo-6-octenoyl-CoA + CoA <=> 5-Methylhex-4-enoyl-CoA + Acetyl-CoA (R08091, EC 2.3.1.16). Catalysed by acetyl-CoA acyltransferase: DVS28_a4203, DVS28_a4265, DVS28_a5091.
* (2E)-5-Methylhexa-2,4-dienoyl-CoA <=> 3-Hydroxy-5-methylhex-4-enoyl-CoA. (2E)-5-Methylhexa-2,4-dienoyl-CoA + H2O <=> 3-Hydroxy-5-methylhex-4-enoyl-CoA (R08093, EC 4.2.1.17). Catalysed by enoyl-CoA hydratase: DVS28_a0738; 3-hydroxyacyl-CoA dehydrogenase / enoyl-CoA hydratase / 3-hydroxybutyryl-CoA epimerase: DVS28_a1536, DVS28_a4223.
* 3-Hydroxy-5-methylhex-4-enoyl-CoA <=> 5-Methyl-3-oxo-4-hexenoyl-CoA. 3-Hydroxy-5-methylhex-4-enoyl-CoA + NAD+ <=> 5-Methyl-3-oxo-4-hexenoyl-CoA + NADH + H+ (R08094, EC 1.1.1.35). Catalysed by 3-hydroxyacyl-CoA dehydrogenase / enoyl-CoA hydratase / 3-hydroxybutyryl-CoA epimerase: DVS28_a1536, DVS28_a4223.
* 5-Methyl-3-oxo-4-hexenoyl-CoA <=> 3-Methylcrotonyl-CoA. 5-Methyl-3-oxo-4-hexenoyl-CoA + CoA <=> 3-Methylcrotonyl-CoA + Acetyl-CoA (R08095, EC 2.3.1.16). Catalysed by acetyl-CoA acyltransferase: DVS28_a4203, DVS28_a4265, DVS28_a5091.
* 2-Chloromaleylacetate <=> 2-Maleylacetate. 2-Chloromaleylacetate + NADH <=> 2-Maleylacetate + NAD+ + Cl- (R05355, EC 1.3.1.32). Catalysed by maleylacetate reductase: DVS28_a4344.
* O-Phospho-L-serine <=> 3-Phosphonooxypyruvate. O-Phospho-L-serine + 2-Oxoglutarate <=> 3-Phosphonooxypyruvate + L-Glutamate (R04173, EC 2.6.1.52). Catalysed by phosphoserine aminotransferase: DVS28_a2965.
* 2,3,4,5-Tetrahydrodipicolinate <=> (2S,4S)-4-Hydroxy-2,3,4,5-tetrahydrodipicolinate. 2,3,4,5-Tetrahydrodipicolinate + NAD+ + H2O <=> (2S,4S)-4-Hydroxy-2,3,4,5-tetrahydrodipicolinate + NADH + H+ (R04198, EC 1.17.1.8). Catalysed by 4-hydroxy-tetrahydrodipicolinate reductase: DVS28_a3357, DVS28_a4158.
* 2,3,4,5-Tetrahydrodipicolinate <=> (2S,4S)-4-Hydroxy-2,3,4,5-tetrahydrodipicolinate. 2,3,4,5-Tetrahydrodipicolinate + NADP+ + H2O <=> (2S,4S)-4-Hydroxy-2,3,4,5-tetrahydrodipicolinate + NADPH + H+ (R04199, EC 1.17.1.8). Catalysed by 4-hydroxy-tetrahydrodipicolinate reductase: DVS28_a3357, DVS28_a4158.
* 3-Chloro-cis,cis-muconate <=> Protoanemonin. 3-Chloro-cis,cis-muconate <=> Protoanemonin + Hydrochloric acid + CO2 (R05390, EC 5.5.1.1). Catalysed by muconate cycloisomerase: DVS28_a4342.
* Protoanemonin <=> cis-Acetylacrylate. Protoanemonin + H2O <=> cis-Acetylacrylate (R05510, EC 3.1.1.45). Catalysed by carboxymethylenebutenolidase: DVS28_a3168, DVS28_a4341.
* 2-Bromomaleylacetate <=> 2-Maleylacetate. 2-Bromomaleylacetate + NADH + H+ <=> 2-Maleylacetate + NAD+ + Bromide (R07781, EC 1.3.1.32). Catalysed by maleylacetate reductase: DVS28_a4344.
* 2,3,4,5-Tetrahydrodipicolinate <=> N-Succinyl-2-L-amino-6-oxoheptanedioate. Succinyl-CoA + 2,3,4,5-Tetrahydrodipicolinate + H2O <=> CoA + N-Succinyl-2-L-amino-6-oxoheptanedioate (R04365, EC 2.3.1.117). Catalysed by 2,3,4,5-tetrahydropyridine-2,6-dicarboxylate N-succinyltransferase: DVS28_a2994.
* N-Succinyl-LL-2,6-diaminoheptanedioate <=> N-Succinyl-2-L-amino-6-oxoheptanedioate. N-Succinyl-LL-2,6-diaminoheptanedioate + 2-Oxoglutarate <=> N-Succinyl-2-L-amino-6-oxoheptanedioate + L-Glutamate (R04475, EC 2.6.1.17). Catalysed by acetylornithine/N-succinyldiaminopimelate aminotransferase: DVS28_a1843; N-succinyldiaminopimelate aminotransferase: DVS28_a4042.
* cis-4-Carboxymethylenebut-2-en-4-olide <=> 2-Maleylacetate. cis-4-Carboxymethylenebut-2-en-4-olide + H2O <=> 2-Maleylacetate (R03893, EC 3.1.1.45). Catalysed by carboxymethylenebutenolidase: DVS28_a3168, DVS28_a4341.
* 1,2-Dichloroethane <=> 2-Chloroethanol. 1,2-Dichloroethane + H2O <=> 2-Chloroethanol + Hydrochloric acid (R05284, EC 3.8.1.5). Catalysed by haloalkane dehalogenase: DVS28_a0576, DVS28_a3817.
* Chloroacetaldehyde <=> Chloroacetic acid. Chloroacetaldehyde + NAD+ + H2O <=> Chloroacetic acid + NADH + H+ (R05286, EC 1.2.1.3). Catalysed by aldehyde dehydrogenase (NAD+): DVS28_a3088, DVS28_a4699.
* Chloroacetic acid <=> Glycolate. Chloroacetic acid + H2O <=> Glycolate + Hydrochloric acid (R05287, EC 3.8.1.2). Catalysed by 2-haloacid dehalogenase: DVS28_a3220.
* 4-Methylmuconolactone <=> 3-Methyl-cis,cis-hexadienedioate (R05300, EC 5.5.1.1). Catalysed by muconate cycloisomerase: DVS28_a4342.
* trans-1,3-Dichloropropene <=> trans-3-Chloro-2-propene-1-ol. trans-1,3-Dichloropropene + H2O <=> trans-3-Chloro-2-propene-1-ol + Hydrochloric acid (R05367, EC 3.8.1.5). Catalysed by haloalkane dehalogenase: DVS28_a0576, DVS28_a3817.
* trans-3-Chloro-2-propene-1-ol <=> trans-3-Chloroallyl aldehyde. trans-3-Chloro-2-propene-1-ol + NAD+ <=> trans-3-Chloroallyl aldehyde + NADH + H+ (R05233, EC 1.1.1.1). Catalysed by acetaldehyde dehydrogenase / alcohol dehydrogenase: DVS28_a4507.
* trans-3-Chloroallyl aldehyde <=> trans-3-Chloroacrylic acid. trans-3-Chloroallyl aldehyde + H2O <=> trans-3-Chloroacrylic acid + 2 H+ (R05237, EC 1.2.1.3). Catalysed by aldehyde dehydrogenase (NAD+): DVS28_a3088, DVS28_a4699.
* cis-1,3-Dichloropropene <=> cis-3-Chloro-2-propene-1-ol. cis-1,3-Dichloropropene + H2O <=> cis-3-Chloro-2-propene-1-ol + Hydrochloric acid (R05368, EC 3.8.1.5). Catalysed by haloalkane dehalogenase: DVS28_a0576, DVS28_a3817.
* cis-3-Chloro-2-propene-1-ol <=> cis-3-Chloroallyl aldehyde. cis-3-Chloro-2-propene-1-ol + NAD+ <=> cis-3-Chloroallyl aldehyde + NADH + H+ (R05234, EC 1.1.1.1). Catalysed by acetaldehyde dehydrogenase / alcohol dehydrogenase: DVS28_a4507.
* cis-3-Chloroallyl aldehyde <=> cis-3-Chloroacrylic acid. cis-3-Chloroallyl aldehyde + H2O <=> cis-3-Chloroacrylic acid + 2 H+ (R05238, EC 1.2.1.3). Catalysed by aldehyde dehydrogenase (NAD+): DVS28_a3088, DVS28_a4699.
* 1,3,4,6-Tetrachloro-1,4-cyclohexadiene <=> 2,4,5-Trichloro-2,5-cyclohexadiene-1-ol. 1,3,4,6-Tetrachloro-1,4-cyclohexadiene + H2O <=> 2,4,5-Trichloro-2,5-cyclohexadiene-1-ol + Hydrochloric acid (R05369, EC 3.8.1.5). Catalysed by haloalkane dehalogenase: DVS28_a0576, DVS28_a3817.
* 2,4,5-Trichloro-2,5-cyclohexadiene-1-ol <=> 2,5-Dichloro-2,5-cyclohexadiene-1,4-diol. 2,4,5-Trichloro-2,5-cyclohexadiene-1-ol + H2O <=> 2,5-Dichloro-2,5-cyclohexadiene-1,4-diol + Hydrochloric acid (R05370, EC 3.8.1.5). Catalysed by haloalkane dehalogenase: DVS28_a0576, DVS28_a3817.
* 2,4-Dichlorophenol <=> 3,5-Dichlorocatechol. 2,4-Dichlorophenol + Oxygen + NADPH + H+ <=> 3,5-Dichlorocatechol + NADP+ + H2O (R03997, EC 1.14.13.20). Catalysed by 2,4-dichlorophenol 6-monooxygenase: DVS28_a4350.
* Phenylacetaldehyde <=> Phenylacetic acid. Phenylacetaldehyde + NAD+ + H2O <=> Phenylacetic acid + NADH + H+ (R02536, EC 1.2.1.39). Catalysed by phenylacetaldehyde dehydrogenase: DVS28_a2044.
* Benzoylacetyl-CoA <=> Benzoyl-CoA. Benzoylacetyl-CoA + CoA <=> Benzoyl-CoA + Acetyl-CoA (R05506, EC 2.3.1.16). Catalysed by acetyl-CoA acyltransferase: DVS28_a4203, DVS28_a4265, DVS28_a5091.
* 3-(2,3-Dihydroxyphenyl)propanoate <=> 2-Hydroxy-6-oxonona-2,4-diene-1,9-dioate. 3-(2,3-Dihydroxyphenyl)propanoate + Oxygen <=> 2-Hydroxy-6-oxonona-2,4-diene-1,9-dioate (R04376, EC 1.13.11.16). Catalysed by 2,3-dihydroxyphenylpropionate 1,2-dioxygenase: DVS28_a1993.
* 3-(3-Hydroxyphenyl)propanoic acid <=> 3-(2,3-Dihydroxyphenyl)propanoate. 3-(3-Hydroxyphenyl)propanoic acid + Oxygen + NADH + H+ <=> 3-(2,3-Dihydroxyphenyl)propanoate + H2O + NAD+ (R06786, EC 1.14.13.127). Catalysed by 3-(3-hydroxy-phenyl)propionate hydroxylase: DVS28_a0631.
* Phenylpropanoate <=> cis-3-(Carboxy-ethyl)-3,5-cyclo-hexadiene-1,2-diol. Phenylpropanoate + Oxygen + NADH + H+ <=> cis-3-(Carboxy-ethyl)-3,5-cyclo-hexadiene-1,2-diol + NAD+ (R06782, EC 1.14.12.19). Catalysed by 3-phenylpropionate/trans-cinnamate dioxygenase ferredoxin reductase component: DVS28_a0127, DVS28_a4259.
* 4-Chlorophenol <=> 4-Chlorocatechol. 4-Chlorophenol + Oxygen + NADPH + H+ <=> 4-Chlorocatechol + NADP+ + H2O (R05441, EC 1.14.13.20). Catalysed by 2,4-dichlorophenol 6-monooxygenase: DVS28_a4350.
* 4-Chlorocatechol <=> 3-Chloro-cis,cis-muconate. 4-Chlorocatechol + Oxygen <=> 3-Chloro-cis,cis-muconate (R04258, EC 1.13.11.1). Catalysed by catechol 1,2-dioxygenase: DVS28_a4340.
* cis-2-Chloro-4-carboxymethylenebut-2-en-1,4-olide <=> 2-Chloromaleylacetate. cis-2-Chloro-4-carboxymethylenebut-2-en-1,4-olide + H2O <=> 2-Chloromaleylacetate (R05511, EC 3.1.1.45). Catalysed by carboxymethylenebutenolidase: DVS28_a3168, DVS28_a4341.
* trans-4-Carboxymethylenebut-2-en-4-olide <=> 2-Maleylacetate. trans-4-Carboxymethylenebut-2-en-4-olide + H2O <=> 2-Maleylacetate (R06838, EC 3.1.1.45). Catalysed by carboxymethylenebutenolidase: DVS28_a3168, DVS28_a4341.
* Limonene-1,2-epoxide <=> Limonene-1,2-diol. Limonene-1,2-epoxide + H2O <=> Limonene-1,2-diol (R05784, EC 3.3.2.8). Catalysed by limonene-1,2-epoxide hydrolase: DVS28_a4286.
* 2,5-Dichloro-carboxymethylenebut-2-en-4-olide <=> 2,5-Dichloro-4-oxohex-2-enedioate. 2,5-Dichloro-carboxymethylenebut-2-en-4-olide + H2O <=> 2,5-Dichloro-4-oxohex-2-enedioate (R06835, EC 3.1.1.45). Catalysed by carboxymethylenebutenolidase: DVS28_a3168, DVS28_a4341.
* 2,5-Dichloro-4-oxohex-2-enedioate <=> 2-Chloro-3-oxoadipate. 2,5-Dichloro-4-oxohex-2-enedioate + 2 NADH + 2 H+ <=> 2-Chloro-3-oxoadipate + Hydrochloric acid + 2 NAD+ (R06848, EC 1.3.1.32). Catalysed by maleylacetate reductase: DVS28_a4344.
* 1-Hydroxymethylnaphthalene <=> 1-Naphthaldehyde. 1-Hydroxymethylnaphthalene + NAD+ <=> 1-Naphthaldehyde + NADH + H+ (R06917, EC 1.1.1.1). Catalysed by acetaldehyde dehydrogenase / alcohol dehydrogenase: DVS28_a4507.
* (2-Naphthyl)methanol <=> 2-Naphthaldehyde. (2-Naphthyl)methanol + NAD+ <=> 2-Naphthaldehyde + NADH + H+ (R06927, EC 1.1.1.1). Catalysed by acetaldehyde dehydrogenase / alcohol dehydrogenase: DVS28_a4507.
* 2-Phenylacetamide <=> Phenylacetic acid. 2-Phenylacetamide + H2O <=> Phenylacetic acid + Ammonia (R02540, EC 3.5.1.4). Catalysed by amidase: DVS28_a1321, DVS28_a2828.
* Phenylacetonitrile <=> Phenylacetic acid. Phenylacetonitrile + 2 H2O <=> Phenylacetic acid + Ammonia (R07855, EC 3.5.5.1). Catalysed by nitrilase: DVS28_a4153.
* beta-1,2,3,4,5,6-Hexachlorocyclohexane <=> beta-2,3,4,5,6-Pentachlorocyclohexanol. beta-1,2,3,4,5,6-Hexachlorocyclohexane + H2O <=> beta-2,3,4,5,6-Pentachlorocyclohexanol + Hydrochloric acid (R07669, EC 3.8.1.5). Catalysed by haloalkane dehalogenase: DVS28_a0576, DVS28_a3817.
* beta-2,3,4,5,6-Pentachlorocyclohexanol <=> beta-2,3,5,6-Tetrachloro-1,4-cyclohexanediol. beta-2,3,4,5,6-Pentachlorocyclohexanol + H2O <=> beta-2,3,5,6-Tetrachloro-1,4-cyclohexanediol + Hydrochloric acid (R07670, EC 3.8.1.5). Catalysed by haloalkane dehalogenase: DVS28_a0576, DVS28_a3817.
* Benzonitrile <=> Benzoate. Benzonitrile + 2 H2O <=> Benzoate + Ammonia (R05591, EC 3.5.5.1). Catalysed by nitrilase: DVS28_a4153.
* Benzamide <=> Benzoate. Benzamide + H2O <=> Benzoate + Ammonia (R05590, EC 3.5.1.4). Catalysed by amidase: DVS28_a1321, DVS28_a2828.
* 3-Fluorocatechol <=> 2-Fluoro-cis,cis-muconate. 3-Fluorocatechol + Oxygen <=> 2-Fluoro-cis,cis-muconate (R08114, EC 1.13.11.1). Catalysed by catechol 1,2-dioxygenase: DVS28_a4340.
* 5-Fluoromuconolactone <=> 2-Maleylacetate. 5-Fluoromuconolactone + H2O <=> 2-Maleylacetate + Hydrofluoric acid (R08120, EC 3.1.1.45). Catalysed by carboxymethylenebutenolidase: DVS28_a3168, DVS28_a4341.
* 4-Fluorocatechol <=> 3-Fluoro-cis,cis-muconate. 4-Fluorocatechol + Oxygen <=> 3-Fluoro-cis,cis-muconate (R08115, EC 1.13.11.1). Catalysed by catechol 1,2-dioxygenase: DVS28_a4340.
* 3-Fluoro-cis,cis-muconate <=> 4-Fluoromuconolactone (R08116, EC 5.5.1.1). Catalysed by muconate cycloisomerase: DVS28_a4342.
* 4-Fluoromuconolactone <=> 2-Maleylacetate. 4-Fluoromuconolactone + H2O <=> 2-Maleylacetate + Hydrofluoric acid (R08121, EC 3.1.1.45). Catalysed by carboxymethylenebutenolidase: DVS28_a3168, DVS28_a4341.
* Tetrachlorocatechol <=> Tetrachloro-cis,cis-muconate. Tetrachlorocatechol + Oxygen <=> Tetrachloro-cis,cis-muconate (R09134, EC 1.13.11.1). Catalysed by catechol 1,2-dioxygenase: DVS28_a4340.
* 2,3,5-Trichlorodienelactone <=> 2,3,5-Trichloromaleylacetate. 2,3,5-Trichlorodienelactone + H2O <=> 2,3,5-Trichloromaleylacetate (R09136, EC 3.1.1.45). Catalysed by carboxymethylenebutenolidase: DVS28_a3168, DVS28_a4341.
* 2,3,5-Trichloromaleylacetate <=> 2,4-Dichloro-3-oxoadipate. 2,3,5-Trichloromaleylacetate + 2 NADH + 2 H+ <=> 2,4-Dichloro-3-oxoadipate + 2 NAD+ + Hydrochloric acid (R09137, EC 1.3.1.32). Catalysed by maleylacetate reductase: DVS28_a4344.
* 2,3,5-Trichloromaleylacetate <=> 2,4-Dichloro-3-oxoadipate. 2,3,5-Trichloromaleylacetate + 2 NADPH + 2 H+ <=> 2,4-Dichloro-3-oxoadipate + 2 NADP+ + Hydrochloric acid (R09138, EC 1.3.1.32). Catalysed by maleylacetate reductase: DVS28_a4344.
* 3-Chloro-2-methyldienelactone <=> 3-Chloro-2-methylmaleylacetate. 3-Chloro-2-methyldienelactone + H2O <=> 3-Chloro-2-methylmaleylacetate (R09220, EC 3.1.1.45). Catalysed by carboxymethylenebutenolidase: DVS28_a3168, DVS28_a4341.
* 2-Chloro-5-methyl-cis-dienelactone <=> 2-Chloro-5-methylmaleylacetate. 2-Chloro-5-methyl-cis-dienelactone + H2O <=> 2-Chloro-5-methylmaleylacetate (R09222, EC 3.1.1.45). Catalysed by carboxymethylenebutenolidase: DVS28_a3168, DVS28_a4341.
* 2-Chloro-5-methylmaleylacetate <=> 5-Methylmaleylacetate. 2-Chloro-5-methylmaleylacetate + NADH + H+ <=> 5-Methylmaleylacetate + NAD+ + Hydrochloric acid (R09223, EC 1.3.1.32). Catalysed by maleylacetate reductase: DVS28_a4344.
* 5-Methylmaleylacetate <=> 2-Methyl-3-oxoadipate. 5-Methylmaleylacetate + NADH + H+ <=> 2-Methyl-3-oxoadipate + NAD+ (R09224, EC 1.3.1.32). Catalysed by maleylacetate reductase: DVS28_a4344.
* (4S)-Limonene-1,2-epoxide <=> (1R,2R,4S)-Limonene-1,2-diol. (4S)-Limonene-1,2-epoxide + H2O <=> (1R,2R,4S)-Limonene-1,2-diol (R09387, EC 3.3.2.8). Catalysed by limonene-1,2-epoxide hydrolase: DVS28_a4286.
* 5-Androstene-3,17-dione <=> Androstenedione (R09955, EC 5.3.3.1). Catalysed by steroid Delta-isomerase: DVS28_a4276, DVS28_a4726.
* 3,24-Dioxocholest-4-en-26-oyl-CoA <=> 3-Oxochol-4-en-24-oyl-CoA. 3,24-Dioxocholest-4-en-26-oyl-CoA + CoA <=> 3-Oxochol-4-en-24-oyl-CoA + Propanoyl-CoA (R13467, EC 2.3.1.16). Catalysed by acetyl-CoA acyltransferase: DVS28_a4203, DVS28_a4265, DVS28_a5091.
* 3,22-Dioxochol-4-en-24-oyl-CoA <=> 3-Oxopregnene-20-carboxyl-CoA. 3,22-Dioxochol-4-en-24-oyl-CoA + CoA <=> 3-Oxopregnene-20-carboxyl-CoA + Acetyl-CoA (R13471, EC 2.3.1.16). Catalysed by acetyl-CoA acyltransferase: DVS28_a4203, DVS28_a4265, DVS28_a5091.
* 3-[(3aS,4S,5R,7aS)-5-Hydroxy-7a-methyl-1-oxooctahydro-1H-inden-4-yl]-3-oxopropanoyl-CoA <=> (3aS,4S,5R,7aS)-5-Hydroxy-7a-methyl-1-oxooctahydro-1H-indene-4-carboxyl-CoA + Acetyl-CoA. 3-[(3aS,4S,5R,7aS)-5-Hydroxy-7a-methyl-1-oxooctahydro-1H-inden-4-yl]-3-oxopropanoyl-CoA + CoA <=> (3aS,4S,5R,7aS)-5-Hydroxy-7a-methyl-1-oxooctahydro-1H-indene-4-carboxyl-CoA + Acetyl-CoA (R13479, EC 2.3.1.16). Catalysed by acetyl-CoA acyltransferase: DVS28_a4203, DVS28_a4265, DVS28_a5091.
* 9-Carboxy-6-methyl-3,7-dioxononanoyl-CoA <=> 7-Carboxy-4-methyl-5-oxoheptanoyl-CoA. 9-Carboxy-6-methyl-3,7-dioxononanoyl-CoA + CoA <=> 7-Carboxy-4-methyl-5-oxoheptanoyl-CoA + Acetyl-CoA (R13483, EC 2.3.1.16). Catalysed by acetyl-CoA acyltransferase: DVS28_a4203, DVS28_a4265, DVS28_a5091.

[Other genes on the map]
* DVS28_a2046: Alpha-methylacyl-CoA racemase [K01796; EC 5.1.99.4]
* DVS28_a4849: Alpha-methylacyl-CoA racemase [K01796; EC 5.1.99.4]

[Modules complete in this genome]
* Pentose phosphate pathway (Pentose phosphate cycle) (M00004)
* Pentose phosphate pathway, oxidative phase, glucose-6P => ribulose-5P (M00006)
* Pentose phosphate pathway, non-oxidative phase, fructose-6P => ribose-5P (M00007)
* Assimilatory sulfate reduction, sulfate => H2S (M00176)
* Trans-cinnamate degradation, trans-cinnamate => acetyl-CoA (M00545)
* Phosphate acetyltransferase-acetate kinase pathway, acetyl-CoA => acetate (M00579)
* CAM (Crassulacean acid metabolism), dark (M00168)
